# Phosphatidylcholine Biosynthesis PC(24:1(15Z)/20:2(11Z,14Z)) (PW152190)

Organism: Bos taurus
Category: Metabolic
Propagated by homology from PW015912

## Description
Phosphatidylcholines (PC) are a class of phospholipids that incorporate a phosphocholine headgroup into a diacylglycerol backbone. They are the most abundant phospholipid in eukaryotic cell membranes and has both structural and signalling roles. In eukaryotes, there exist two phosphatidylcholine biosynthesis pathways: the Kennedy pathway and the methylation pathway. The Kennedy pathway begins with the direct phosphorylation of free choline into phosphocholine followed by conversion into CDP-choline and subsequently phosphatidylcholine. It is the major synthesis route in animals. The methylation pathway involves the 3 successive methylations of phosphatidylethanolamine to form phosphatidylcholine. The first reaction of the Kennedy pathway involves the cytosol-localized enzyme choline/ethanolamine kinase catalyzing the conversion of choline into phosphocholine. Second, choline-phosphate cytidylyltransferase, localized to the endoplasmic reticulum membrane, catalyzes the conversion of phosphocholine to CDP-choline. Last, choline/ethanolaminephosphotransferase catalyzes phosphatidylcholine biosynthesis from CDP-choline. It requires either magnesium or manganese ions as cofactors. A parallel Kennedy pathway forms phosphatidylethanolamine from ethanolamine - the only difference being a different enzyme, ethanolamine-phosphate cytidylyltransferase, catalyzing the second step. Phosphatidylethanolamine is also synthesized from phosphatidylserine in the mitochondrial membrane by phosphatidylserine decarboxylase. Phosphatidylethanolamine funnels into the methylation pathway in which phosphatidylethanolamine N-methyltransferase (PEMT) then catalyzes three sequential N-methylation steps to convert phosphatidylethanolamine to phosphatidylcholine. PEMT uses S-adenosyl-L-methionine as a methyl donor.

## Reactions among these elements
1. Ethanolamine + Adenosine triphosphate => O-Phosphoethanolamine + Adenosine diphosphate + Hydrogen Ion; enzyme: Choline/ethanolamine kinase
2. Cytidine triphosphate + O-Phosphoethanolamine => Pyrophosphate + CDP-ethanolamine; enzyme: Ethanolamine-phosphate cytidylyltransferase (PCYT2)
3. CDP-ethanolamine + DG(24:1(15Z)/20:2(11Z,14Z)/0:0) => Cytidine monophosphate + PE(24:1(15Z)/20:2(11Z,14Z)); enzyme: Choline/ethanolaminephosphotransferase
4. S-Adenosylmethionine + PE(24:1(15Z)/20:2(11Z,14Z)) => S-Adenosylhomocysteine + PE-NMe(24:1(15Z)/20:2(11Z,14Z)); enzyme: Phosphatidylethanolamine N-methyltransferase
5. PE-NMe(24:1(15Z)/20:2(11Z,14Z)) + S-Adenosylmethionine => PE-NMe2(24:1(15Z)/20:2(11Z,14Z)) + S-Adenosylhomocysteine; enzyme: Phosphatidylethanolamine N-methyltransferase
6. S-Adenosylmethionine + PE-NMe2(24:1(15Z)/20:2(11Z,14Z)) => S-Adenosylhomocysteine + PC(24:1(15Z)/20:2(11Z,14Z)); enzyme: Phosphatidylethanolamine N-methyltransferase
7. Choline + Adenosine triphosphate => Phosphorylcholine + Adenosine diphosphate; enzyme: Choline/ethanolamine kinase
8. Phosphorylcholine + Cytidine triphosphate + Hydrogen Ion => CDP-Choline + Pyrophosphate; enzyme: Choline-phosphate cytidylyltransferase (PCYT2)
9. CDP-Choline + DG(24:1(15Z)/20:2(11Z,14Z)/0:0) => Cytidine monophosphate + Hydrogen Ion + PC(24:1(15Z)/20:2(11Z,14Z)); enzyme: Choline/ethanolaminephosphotransferase
10. Phosphorylcholine => CDP-Choline; enzyme: Choline-phosphate cytidylyltransferase A (PCYT2)
11. PS(24:1(15Z)/20:2(11Z,14Z)) => PE(24:1(15Z)/20:2(11Z,14Z)) + Carbon dioxide; enzyme: Phosphatidylserine decarboxylase

## Proteins
Ethanolamine-phosphate cytidylyltransferase (PCYT2, Q5EA75); Phosphatidylethanolamine N-methyltransferase (PEMT, Q7YRH6); Choline-phosphate cytidylyltransferase; Choline/ethanolamine kinase; Choline/EthanolaminePhosphoTransferase

## Genes in the diagram
CHKA, CHPT1

## Metabolites
Adenosine diphosphate; Adenosine triphosphate; Carbon dioxide; CDP-Choline; CDP-ethanolamine; Choline; Cytidine monophosphate; Cytidine triphosphate; DG(24:1(15Z)/20:2(11Z,14Z)/0:0); Ethanolamine; Hydrogen Ion; O-Phosphoethanolamine; PC(24:1(15Z)/20:2(11Z,14Z)); PE(24:1(15Z)/20:2(11Z,14Z)); PE-NMe(24:1(15Z)/20:2(11Z,14Z)); PE-NMe2(24:1(15Z)/20:2(11Z,14Z)); Phosphorylcholine; PS(24:1(15Z)/20:2(11Z,14Z)); Pyrophosphate; S-Adenosylhomocysteine; S-Adenosylmethionine